One subsystem of SRR9220588.asm1 (Gibbons-Lab/2021_microbiome_course_data), a genome-scale metabolic model of an organism or community that the file does not name: 38 reactions and 47 genes.
The model file names no subsystems; reactions are grouped by the subsystem or pathway that their identifiers have in BiGG, VMH, KEGG or MetaCyc, so a group may be only a fragment of its pathway.

reaction | equation | compartment | EC | gene rule | PMID
D-alanine-D-alanine dipeptidase | D-Alanyl-D-alanine + H2O => 2 D-Alanine | cytosol | 3.4.13.22 | k141_237_32 or k141_266_20 | -
Murein D,D-endopeptidase (murein3px4p) (periplasm) | H2O + Two disacharide linked murein units, tripeptide crosslinked tetrapeptide (A2pm->D-ala) (middle of chain) => Two linked disacharide tetrapeptide and tripeptide murein units (uncrosslinked, middle of chain) | periplasm | - | k141_203_14 or k141_208_40 or k141_237_27 or k141_272_43 or k141_49_41 or k141_73_19 or k141_77_75 | -
Murein lytic transglycosylase (murein4p3p) (periplasm) | Two linked disacharide tetrapeptide and tripeptide murein units (uncrosslinked, middle of chain) => N-Acetyl-D-glucosamine(anhydrous)N-Acetylmuramyl-tripeptide + N-Acetyl-D-glucosamine(anhydrous)N-Acetylmuramyl-tetrapeptide | periplasm | - | k141_119_19 or k141_14_39 or k141_197_47 or k141_227_87 or k141_262_63 or k141_270_39 or k141_40_27 or k141_45_40 | -
N-Acetyl-D-glucosamine(anhydrous)N-Acetylmuramyl-tripeptide amidase (periplasm) | N-Acetyl-D-glucosamine(anhydrous)N-Acetylmuramyl-tripeptide + H2O => L-alanine-D-glutamate-meso-2,6-diaminoheptanedioate + N-Acetyl-D-glucosamine(anhydrous)N-Acetylmuramic acid | periplasm | - | k141_262_57 or k141_263_32 or k141_275_124 or k141_47_35 | -
Tripeptide (LalaDgluMdap) transport via ABC system (periplasm) | L-alanine-D-glutamate-meso-2,6-diaminoheptanedioate [periplasm] + ATP [cytosol] + H2O [cytosol] => L-alanine-D-glutamate-meso-2,6-diaminoheptanedioate [cytosol] + ADP [cytosol] + H+ [cytosol] + Phosphate [cytosol] | several | - | k141_203_10 or k141_203_11 or k141_203_12 or k141_203_9 or (k141_203_10 and k141_203_11 and k141_203_12 and k141_203_9) or (k141_142_10 and k141_142_6 and k141_142_7 and k141_142_8 and k141_142_9) or (k141_142_10 and k141_142_7 and k141_142_8 and k141_142_9 and k141_261_73) | -
L-alanyl-gamma-D-glutamyl-meso-diaminopimelate hydrolase | L-alanine-D-glutamate-meso-2,6-diaminoheptanedioate + H2O => Meso-2,6-Diaminoheptanedioate + L-alanine-D-glutamate | cytosol | - | k141_261_72 | -
L-alanyl-gamma-glutamate epimerase | L-alanine-D-glutamate <=> L-alanine-L-glutamate | cytosol | 5.1.1.20 | k141_261_71 | -
L-alanyl-gamma-L-glutamate peptidase | L-alanine-L-glutamate + H2O => L-Alanine + L-Glutamate | cytosol | 3.4.13.18 | k141_19_24 or k141_227_24 or k141_271_9 | -
UDP-N-acetylmuramate:L-alanyl-gamma-D-glutamyl-meso-diaminopimelate ligase | L-alanine-D-glutamate-meso-2,6-diaminoheptanedioate + ATP + UDP-N-acetylmuramate => ADP + H+ + Phosphate + UDP-N-acetylmuramoyl-L-alanyl-D-gamma-glutamyl-meso-2,6-diaminopimelate | cytosol | - | k141_207_19 | -
GlcNAc-anhMurNAc transport in via proton symport (periplasm) | N-Acetyl-D-glucosamine(anhydrous)N-Acetylmuramic acid [periplasm] + H+ [periplasm] => N-Acetyl-D-glucosamine(anhydrous)N-Acetylmuramic acid [cytosol] + H+ [cytosol] | several | - | k141_12_11 | -
N-Acetyl-D-glucosamine(anhydrous)N-Acetylmuramyl beta -1,4-N-acetylglucosaminidase | N-Acetyl-D-glucosamine(anhydrous)N-Acetylmuramic acid + H2O => N-Acetyl-D-glucosamine + 1,6-anhydrous-N-Acetylmuramate | cytosol | - | k141_197_37 or k141_242_13 | -
N-acetylglucosamine kinase | N-Acetyl-D-glucosamine + ATP => N-Acetyl-D-glucosamine 6-phosphate + ADP + H+ | cytosol | 2.7.1.59 | k141_197_25 | -
1,6-anhydrous-N-Acetylmuramate kinase | 1,6-anhydrous-N-Acetylmuramate + ATP + H2O => N-acetylmuramate 6-phosphate + ADP + H+ | cytosol | - | k141_208_55 or k141_208_56 | -
GlcNAc-anhMurNAc tripeptide transport in via proton symport (periplasm) | N-Acetyl-D-glucosamine(anhydrous)N-Acetylmuramyl-tripeptide [periplasm] + H+ [periplasm] => N-Acetyl-D-glucosamine(anhydrous)N-Acetylmuramyl-tripeptide [cytosol] + H+ [cytosol] | several | - | k141_12_11 | -
N-Acetyl-D-glucosamine(anhydrous)N-Acetylmuramyl-tripeptide amidase | N-Acetyl-D-glucosamine(anhydrous)N-Acetylmuramyl-tripeptide + H2O => L-alanine-D-glutamate-meso-2,6-diaminoheptanedioate + N-Acetyl-D-glucosamine(anhydrous)N-Acetylmuramic acid | cytosol | - | k141_262_57 or k141_273_4 | -
N-Acetyl-D-glucosamine(anhydrous)N-Acetylmuramyl-tripeptide beta -1,4-N-acetylglucosaminidase | N-Acetyl-D-glucosamine(anhydrous)N-Acetylmuramyl-tripeptide + H2O => N-Acetyl-D-glucosamine + 1,6-anhydrous-N-Acetylmuramyl-tripeptide | cytosol | - | k141_197_37 or k141_242_13 | -
Anhydrous-N-Acetylmuramyl-tripeptide amidase | 1,6-anhydrous-N-Acetylmuramyl-tripeptide + H2O => L-alanine-D-glutamate-meso-2,6-diaminoheptanedioate + 1,6-anhydrous-N-Acetylmuramate | cytosol | - | k141_262_57 or k141_273_4 | -
N-Acetyl-D-glucosamine(anhydrous)N-Acetylmuramyl-tetrapeptide amidase (periplasm) | N-Acetyl-D-glucosamine(anhydrous)N-Acetylmuramyl-tetrapeptide + H2O => L-alanine-D-glutamate-meso-2,6-diaminoheptanedioate-D-alanine + N-Acetyl-D-glucosamine(anhydrous)N-Acetylmuramic acid | periplasm | - | k141_262_57 or k141_263_32 or k141_275_124 or k141_47_35 | -
Tetrapeptide L,D-carboxypeptidase (periplasm) | L-alanine-D-glutamate-meso-2,6-diaminoheptanedioate-D-alanine + H2O => L-alanine-D-glutamate-meso-2,6-diaminoheptanedioate + D-Alanine | periplasm | - | k141_203_14 | -
Tetrapeptide (LalaDgluMdapDala) transport via ABC system (periplasm) | L-alanine-D-glutamate-meso-2,6-diaminoheptanedioate-D-alanine [periplasm] + ATP [cytosol] + H2O [cytosol] => L-alanine-D-glutamate-meso-2,6-diaminoheptanedioate-D-alanine [cytosol] + ADP [cytosol] + H+ [cytosol] + Phosphate [cytosol] | several | - | k141_203_10 or k141_203_11 or k141_203_12 or k141_203_9 or (k141_142_10 and k141_142_7 and k141_142_8 and k141_142_9) or (k141_203_10 and k141_203_11 and k141_203_12 and k141_203_9) or (k141_142_10 and k141_142_6 and k141_142_7 and k141_142_8 and k141_142_9) | -
Tetrapeptide L,D-carboxypeptidase | L-alanine-D-glutamate-meso-2,6-diaminoheptanedioate-D-alanine + H2O => L-alanine-D-glutamate-meso-2,6-diaminoheptanedioate + D-Alanine | cytosol | - | k141_40_26 | -
UDP-N-acetylmuramate:L-alanyl-gamma-D-glutamyl-meso-diaminopimelate-D-alanine ligase | L-alanine-D-glutamate-meso-2,6-diaminoheptanedioate-D-alanine + ATP + UDP-N-acetylmuramate => ADP + H+ + Phosphate + UDP-N-acetylmuramoyl-L-alanyl-D-gamma-glutamyl-meso-2,6-diaminopimelate-D-alanine | cytosol | - | k141_207_19 | -
UDP-N-acetylmuramoyl-L-alanyl-D-gamma-glutamyl-meso-2,6-diaminopimelate-D-alanine L,D-carboxypeptidase | H2O + UDP-N-acetylmuramoyl-L-alanyl-D-gamma-glutamyl-meso-2,6-diaminopimelate-D-alanine => D-Alanine + UDP-N-acetylmuramoyl-L-alanyl-D-gamma-glutamyl-meso-2,6-diaminopimelate | cytosol | - | k141_40_26 | -
N-Acetyl-D-glucosamine(anhydrous)N-Acetylmuramyl-tetrapeptide L,D-carboxypeptidase (periplasmic) | N-Acetyl-D-glucosamine(anhydrous)N-Acetylmuramyl-tetrapeptide + H2O => D-Alanine + N-Acetyl-D-glucosamine(anhydrous)N-Acetylmuramyl-tripeptide | periplasm | - | k141_203_14 | -
GlcNAc-anhMurNAc tetrapeptide transport in via proton symport (periplasm) | N-Acetyl-D-glucosamine(anhydrous)N-Acetylmuramyl-tetrapeptide [periplasm] + H+ [periplasm] => N-Acetyl-D-glucosamine(anhydrous)N-Acetylmuramyl-tetrapeptide [cytosol] + H+ [cytosol] | several | - | k141_12_11 | -
N-Acetyl-D-glucosamine(anhydrous)N-Acetylmuramyl-tetrapeptide amidase | N-Acetyl-D-glucosamine(anhydrous)N-Acetylmuramyl-tetrapeptide + H2O => L-alanine-D-glutamate-meso-2,6-diaminoheptanedioate-D-alanine + N-Acetyl-D-glucosamine(anhydrous)N-Acetylmuramic acid | cytosol | - | k141_262_57 or k141_273_4 | -
N-Acetyl-D-glucosamine(anhydrous)N-Acetylmuramyl-tetrapeptide L,D-carboxypeptidase | N-Acetyl-D-glucosamine(anhydrous)N-Acetylmuramyl-tetrapeptide + H2O => D-Alanine + N-Acetyl-D-glucosamine(anhydrous)N-Acetylmuramyl-tripeptide | cytosol | - | k141_40_26 | -
N-Acetyl-D-glucosamine(anhydrous)N-Acetylmuramyl-tetrapeptide beta -1,4-N-acetylglucosaminidase | N-Acetyl-D-glucosamine(anhydrous)N-Acetylmuramyl-tetrapeptide + H2O => N-Acetyl-D-glucosamine + 1,6-anhydrous-N-Acetylmuramyl-tetrapeptide | cytosol | - | k141_197_37 or k141_242_13 | -
Anhydrous-N-Acetylmuramyl-tetrapeptide amidase | 1,6-anhydrous-N-Acetylmuramyl-tetrapeptide + H2O => L-alanine-D-glutamate-meso-2,6-diaminoheptanedioate-D-alanine + 1,6-anhydrous-N-Acetylmuramate | cytosol | - | k141_262_57 or k141_273_4 | -
Anhydrous-N-Acetylmuramyl-tetrapeptide L,D-carboxypeptidase | 1,6-anhydrous-N-Acetylmuramyl-tetrapeptide + H2O => D-Alanine + 1,6-anhydrous-N-Acetylmuramyl-tripeptide | cytosol | - | k141_40_26 | -
Murein D,D-endopeptidase (murein5px4p) (periplasm) | H2O + Two disacharide linked murein units, pentapeptide crosslinked tetrapeptide (A2pm->D-ala) (middle of chain) => Two linked disacharide pentapeptide and tetrapeptide murein units (uncrosslinked, middle of chain) | periplasm | - | k141_203_14 or k141_208_40 or k141_237_27 or k141_272_43 or k141_49_41 or k141_73_19 or k141_77_75 | -
Murein D,D-endopeptidase (murein4px4px4p) (periplasm) | H2O + Three disacharide linked murein units (tetrapeptide crosslinked tetrapeptide (A2pm->D-ala) & tetrapeptide corsslinked tetrapeptide (A2pm->D-ala)) (middle of chain) => Three disacharide linked murein units (tetrapeptide crosslinked tetrapeptide (A2pm->D-ala), one uncrosslinked tetrapaptide) (middle of chain) | periplasm | - | k141_203_14 or k141_208_40 or k141_237_27 or k141_272_43 or k141_49_41 or k141_73_19 or k141_77_75 | -
Murein lytic transglycosylase (murein4px4p4p) (periplasm) | Three disacharide linked murein units (tetrapeptide crosslinked tetrapeptide (A2pm->D-ala), one uncrosslinked tetrapaptide) (middle of chain) => N-Acetyl-D-glucosamine(anhydrous)N-Acetylmuramyl-tetrapeptide + Two disacharide linked murein units, tetrapeptide corsslinked tetrapeptide (A2pm->D-ala) (middle of chain) | periplasm | - | k141_119_19 or k141_14_39 or k141_197_47 or k141_227_87 or k141_262_63 or k141_270_39 or k141_40_27 or k141_45_40 | -
Murein D,D-endopeptidase (murein4px4p) (periplasm) | H2O + Two disacharide linked murein units, tetrapeptide corsslinked tetrapeptide (A2pm->D-ala) (middle of chain) => Two linked disacharide tetrapeptide murein units (uncrosslinked, middle of chain) | periplasm | - | k141_203_14 or k141_208_40 or k141_237_27 or k141_272_43 or k141_49_41 or k141_73_19 or k141_77_75 | -
Murein lytic transglycosylase (murein4p4p) (periplasm) | Two linked disacharide tetrapeptide murein units (uncrosslinked, middle of chain) => 2 N-Acetyl-D-glucosamine(anhydrous)N-Acetylmuramyl-tetrapeptide | periplasm | - | k141_119_19 or k141_14_39 or k141_197_47 or k141_227_87 or k141_262_63 or k141_270_39 or k141_40_27 or k141_45_40 | -
Murein L,D-endopeptidase (murein3px3p) (periplasm) | H2O + Two disacharide linked murein units, tripeptide crosslinked tripeptide (A2pm->A2pm) (middle of chain) => Two linked disacharide tripeptide murein units (uncrosslinked, middle of chain) | periplasm | - | k141_132_37 or k141_272_43 or k141_52_74 or k141_77_75 | -
Murein lytic transglycosylase (murein3p3p) (periplasm) | Two linked disacharide tripeptide murein units (uncrosslinked, middle of chain) => 2 N-Acetyl-D-glucosamine(anhydrous)N-Acetylmuramyl-tripeptide | periplasm | - | k141_119_19 or k141_14_39 or k141_197_47 or k141_227_87 or k141_262_63 or k141_270_39 or k141_40_27 or k141_45_40 | -
Murein L,D-endopeptidase (murein5px3p) (periplasm) | H2O + Two disacharide linked murein units, pentapeptide corsslinked tripeptide (A2pm->A2pm) (middle of chain) => Two linked disacharide pentapeptide and tripeptide murein units (uncrosslinked, middle of chain) | periplasm | - | k141_132_37 or k141_272_43 or k141_52_74 or k141_77_75 | -

Genes: k141_203_10, k141_203_11, k141_203_12, k141_203_9, k141_142_10, k141_142_6, k141_142_7, k141_142_8, k141_142_9, k141_261_73, k141_40_26, k141_203_14, k141_197_25, k141_262_57, k141_273_4, k141_263_32, k141_275_124, k141_47_35, k141_197_37, k141_242_13, k141_12_11, k141_237_32, k141_266_20, k141_261_71, k141_208_55, k141_208_56, k141_261_72, k141_19_24, k141_227_24, k141_271_9, k141_208_40, k141_237_27, k141_272_43, k141_49_41, k141_73_19, k141_77_75, k141_132_37, k141_52_74, k141_119_19, k141_14_39, k141_197_47, k141_227_87, k141_262_63, k141_270_39, k141_40_27, k141_45_40, k141_207_19

Subsystem: Murein Recycling